Ubiquinone and other terpenoid-quinone biosynthesis in Leeuwenhoekiella blandensis MED217
Subsystem of Flavobacterium_sp._MED217_SEED_model (yw595/SEED), a genome-scale metabolic model of Leeuwenhoekiella blandensis MED217. It holds 10 reactions and 10 genes.
The model file names no subsystems; reactions are grouped by the subsystem or pathway that their identifiers have in BiGG, VMH, KEGG or MetaCyc, so a group may be only a fragment of its pathway.

reaction | equation | compartment | EC | gene rule | PMID
rxn03394 | NADPH + O2 + H+ + 2-Octaprenylphenol => H2O + NADP + 2-Octaprenyl-6-hydroxyphenol | cytosol | 1.14.13.- | peg.476 | -
rxn01258: Chorismate hydroxymutase | Chorismate <=> Isochorismate | cytosol | 5.4.4.2 | peg.3374 | -
rxn11702: 2-succinyl-5-enolpyruvyl-6-hydroxy-3-cyclohexene-1-carboxylate | 2-Oxoglutarate + H+ + Isochorismate => CO2 + 2-Succinyl-5-enolpyruvyl-6-hydroxy-3-cyclohexene-1-carboxylate | cytosol | 2.2.1.9 | peg.3373 | -
rxn11703: 2-succinyl-6-hydroxy-2,4-cyclohexadiene-1-carboxylate synthase | 2-Succinyl-5-enolpyruvyl-6-hydroxy-3-cyclohexene-1-carboxylate => Pyruvate + SHCHC | cytosol | 4.2.99.20 | AUTOCOMPLETION | -
rxn02832: O-succinylbenzoate-CoA synthase | SHCHC => H2O + Succinylbenzoate | cytosol | 4.2.1.- | peg.544 | -
rxn02831: O-Succinylbenzoate:CoA ligase (AMP-forming) | ATP + CoA + H+ + Succinylbenzoate => PPi + AMP + Succinylbenzoyl-CoA | cytosol | 6.2.1.26 | peg.542 | -
rxn04673 | 1-4-Dihydroxy-2-naphthoate + Phytyl diphosphate => CO2 + PPi + H+ + Demethylphylloquinone | cytosol | 2.5.1.- | peg.546 | -
rxn04674 | S-Adenosyl-L-methionine + Demethylphylloquinone => S-Adenosyl-homocysteine + H+ + Vitamin K1 | cytosol | 2.1.1.- | peg.2173 | -
rxn03397 | S-Adenosyl-L-methionine + 2-Octaprenyl-6-methoxy-1,4-benzoquinone => S-Adenosyl-homocysteine + H+ + 2-Octaprenyl-3-methyl-6-methoxy-1,4-benzoquinone | cytosol | 2.1.1.- | peg.2173 | -
rxn00527: L-Tyrosine:2-oxoglutarate aminotransferase | 2-Oxoglutarate + L-Tyrosine <=> L-Glutamate + p-hydroxyphenylpyruvate | cytosol | 2.6.1.1, 2.6.1.9 | (peg.3009) or (peg.861) | -